# Ribosome biogenesis in eukaryotes - Halomonas sp. 1513
KEGG pathway halo03008
Organism: Halomonas sp. 1513 (Prokaryotes > Bacteria > other Gammaproteobacteria > Halomonas)
Genes are placed on KEGG's reference pathway by orthology. The organism may not use every step.
Class: Genetic Information Processing > Translation

Genes
- BWR19_11770: ribonuclease III [K03685; EC 3.1.26.3]
- BWR19_06030: oligoribonuclease [K13288; EC 3.1.-.-]
- BWR19_03020: serine protein kinase RIO [K07178; EC 2.7.11.1]
